# Cobalamin transport and metabolism - Escherichia coli KO11FL
KEGG pathway ekf04980
Organism: Escherichia coli KO11FL (Prokaryotes > Bacteria > Enterobacteria > Escherichia)
Genes are placed on KEGG's reference pathway by orthology. The organism may not use every step.
Class: Organismal Systems > Digestive system

[Interactions and regulation (reference wiring, genes placed by orthology)]
Cobamide coenzyme activates scpA.
Cobamide coenzyme binds argK.
argK binds scpA.

[Genes]
argK (KO11_08180): membrane ATPase/protein kinase [K07588; EC 3.6.5.-]
scpA (KO11_08185): methylmalonyl-CoA mutase [K01847; EC 5.4.99.2]
metH (KO11_02300): B12-dependent methionine synthase [K00548; EC 2.1.1.13]
